AGORA2 Salmonella enterica subsp enterica serovar Newport str CVM 22425: Cell wall biosynthesis
Organism: Salmonella enterica subsp enterica serovar Newport str CVM 22425
40 reactions and 39 genes.

- CMP + 2 proton + Plasmenylethanolamine ⇌ 1-Alkenyl-2-acylglycerol + CDP-ethanolamine(1-) in the cytosol. R07384, encoded by SEEN425_RS24365 or WP_000964138.1. MetaNetX MNXR17268.
- Ethanolamine → Acetaldehyde + Ammonium in the cytosol. Ethanolamine ammonia-lyase (EC 4.3.1.7), encoded by (WP_000769990.1 or SEEN425_RS12500) or (SEEN425_RS12495 or WP_000372354.1) or (SEEN425_RS05840 or WP_000423763.1). Rhea 15316; KEGG R00749; MetaNetX MNXR97968.
- Ethanolamine + hydrogenphosphate → (2-Aminoethyl)phosphonate + Hydrogen peroxide in the cytosol. Ethanolamine phosphorylase (EC 4.99.1.-), encoded by SEEN425_RS10220 or SEEN425_RS17740. MetaNetX MNXR15609.
- Acetyl-CoA + D-Glucosamine 1-phosphate → N-Acetyl-D-glucosamine 1-phosphate + Coenzyme A + proton in the cytosol. glucosamine-1-phosphate N-acetyltransferase (EC 2.3.1.157), encoded by 796730.3.254_5_4.peg. MetaNetX MNXR2417.
- ATP + Ammonium + Undecaprenyl-diphospho-N-acetylmuramoyl-(N-acetylglucosamine)-L-alanyl-D-glutamyl-L-lysyl-D-alanyl-D-alanine → ADP + proton + hydrogenphosphate + Undecaprenyl-diphospho-N-acetylmuramoyl-(N-acetylglucosamine)-L-alanyl-D-glutaminyl-L-lysyl-D-alanyl-D-alanine in the cytosol. glutamine synthetase (uaaAgld) (EC 6.3.1.2), encoded by SEEN425_RS20425. MetaNetX MNXR83019.
- Glycerol 3-phosphate + fa6coa,Iso-C16:0 CoA Isohexadecanoyl-CoA ⇌ 1-hexadecanoyl-sn-glycerol 3-phosphate + Coenzyme A in the cytosol. Hexadecanoyl(palmitoyl)-glycerol-3-phosphate O-acyltransferase, encoded by (SEEN425_RS21800 or WP_001272784.1) or (SEEN425_RS16360 and SEEN425_RS05640). MetaNetX MNXR80496.
- D-Glucosamine 1-phosphate ⇌ D-Glucosamine 6-phosphate in the cytosol. phosphoglucosamine mutase (EC 5.4.2.10), encoded by 796730.3.4333_3.peg. MetaNetX MNXR4183.
- (Glycerophosphate)n + UDPglucose ⇌ alpha-D-Glucosylpoly(glycerol phosphate) + proton + UDP in the cytosol. UDPglucose:poly(glycerol-phosphate) alpha-D-glucosyltransferase (EC 2.4.1.52), encoded by WP_000591831.1.
- Glycerol 3-phosphate + Stearoyl-CoA (n-C18:0CoA) → 1-octadecanoyl-sn-glycerol 3-phosphate + Coenzyme A in the cytosol. Stearoyl-glycerol-3-phosphate O-acyltransferase, encoded by (WP_001272784.1 or SEEN425_RS21800) or (SEEN425_RS16360 and SEEN425_RS05640). MetaNetX MNXR92341.
- Glycerol 3-phosphate + Tetradecanoyl-CoA (n-C14:0CoA) ⇌ 1-tetradecanoyl-sn-glycerol 3-phosphate + Coenzyme A in the cytosol. Tetradecanoyl-CoA(myristoyl)-glycerol-3-phosphate O-acyltransferase, encoded by (WP_001272784.1 or SEEN425_RS21800) or (SEEN425_RS16360 and SEEN425_RS05640). MetaNetX MNXR28660.
- dTDP-4-dehydro-6-deoxy-alpha-D-glucose(2-) + L-glutamate → 2-Oxoglutarate + dTDP-4-amino-4,6-dideoxy-D-galactose in the cytosol. dTDP-4-amino-4,6-dideoxy-D-glucose transaminase (EC 2.6.1.59), encoded by SEEN425_RS20015. MetaNetX MNXR76035.
- Acetyl-CoA + dTDP-4-amino-4,6-dideoxy-D-galactose → Coenzyme A + dTDP-4-acetamido-4,6-dideoxy-D-galactose + proton in the cytosol. dTDP-4-amino-4,6-dideoxy-D-glucose acetyltransferase (EC 2.3.1.210), encoded by SEEN425_RS20010. MetaNetX MNXR94268.
- dTDP-4-dehydro-6-deoxy-alpha-D-glucose(2-) → dTDP-4-dehydro-6-deoxy-L-mannose(2-) in the cytosol. DTDP-4-Dehydrorhamnose 3, 5-Epimerase (EC 5.1.3.13), encoded by SEEN425_RS10610 or WP_000973714.1. MetaNetX MNXR74752.
- Myristoyllipoteichoic acid (n=24), linked, unsubstituted + 24 UDP-N-acetyl-alpha-D-glucosamine(2-) ⇌ 24 proton + Myristoyllipoteichoic acid (n=24), linked, N-acetyl-D-glucosamine + 24 UDP in the cytosol. myristoyl-lipoteichoic acid synthesis (n=24), linked, N-acetylglucosamine substituted (EC 2.7.8.-), encoded by SEEN425_RS19980. MetaNetX MNXR67455.
- Palmitoyllipoteichoic acid (n=24), linked, unsubstituted + 24 UDP-N-acetyl-alpha-D-glucosamine(2-) ⇌ 24 proton + Palmitoyllipoteichoic acid (n=24), linked, N-acetyl-D-glucosamine + 24 UDP in the cytosol. palmitoyl-lipoteichoic acid synthesis (n=24), linked, N-acetylglucosamine substituted (EC 2.7.8.-), encoded by SEEN425_RS19980. MetaNetX MNXR67454.
- Stearoyllipoteichoic acid (n=24), linked, unsubstituted + 24 UDP-N-acetyl-alpha-D-glucosamine(2-) ⇌ 24 proton + Stearoyllipoteichoic acid (n=24), linked, N-acetyl-D-glucosamine + 24 UDP in the cytosol. stearoyl-lipoteichoic acid synthesis (n=24), linked, N-acetylglucosamine substituted (EC 2.7.8.-), encoded by SEEN425_RS19980. MetaNetX MNXR67456.
- Anteisopentadecanoyllipoteichoic acid (n=24), linked, unsubstituted + 24 UDP-N-acetyl-alpha-D-glucosamine(2-) ⇌ Anteisopentadecanoyllipoteichoic acid (n=24), linked, N-acetyl-D-glucosamine + 24 proton + 24 UDP in the cytosol. anteisopentadecanoyl-lipoteichoic acid synthesis (n=24), linked, N-acetylglucosamine substituted (EC 2.7.8.-), encoded by SEEN425_RS19980. MetaNetX MNXR67461.
- Anteisoheptadecanoyllipoteichoic acid (n=24), linked, unsubstituted + 24 UDP-N-acetyl-alpha-D-glucosamine(2-) ⇌ Anteisoheptadecanoyllipoteichoic acid (n=24), linked, N-acetyl-D-glucosamine + 24 proton + 24 UDP in the cytosol. anteisoheptadecanoyl-lipoteichoic acid synthesis (n=24), linked, N-acetylglucosamine substituted (EC 2.7.8.-), encoded by SEEN425_RS19980. MetaNetX MNXR67458.
- Isotetradecanoyllipoteichoic acid (n=24), linked, unsubstituted + 24 UDP-N-acetyl-alpha-D-glucosamine(2-) ⇌ 24 proton + Isotetradecanoyllipoteichoic acid (n=24), linked, N-acetyl-D-glucosamine + 24 UDP in the cytosol. isotetradecanoyl-lipoteichoic acid synthesis (n=24), linked, N-acetylglucosamine substituted (EC 2.7.8.-), encoded by SEEN425_RS19980. MetaNetX MNXR67459.
- Isopentadecanoyllipoteichoic acid (n=24), linked, unsubstituted + 24 UDP-N-acetyl-alpha-D-glucosamine(2-) ⇌ 24 proton + Isopentadecanoyllipoteichoic acid (n=24), linked, N-acetyl-D-glucosamine + 24 UDP in the cytosol. isopentadecanoyl-lipoteichoic acid synthesis (n=24), linked, N-acetylglucosamine substituted (EC 2.7.8.-), encoded by SEEN425_RS19980. MetaNetX MNXR67460.
- Isohexadecanoyllipoteichoic acid (n=24), linked, unsubstituted + 24 UDP-N-acetyl-alpha-D-glucosamine(2-) ⇌ 24 proton + Isohexadecanoyllipoteichoic acid (n=24), linked, N-acetyl-D-glucosamine + 24 UDP in the cytosol. isohexadecanoyl-lipoteichoic acid synthesis (n=24), linked, N-acetylglucosamine substituted (EC 2.7.8.-), encoded by SEEN425_RS19980. MetaNetX MNXR67462.
- Isoheptadecanoyllipoteichoic acid (n=24), linked, unsubstituted + 24 UDP-N-acetyl-alpha-D-glucosamine(2-) ⇌ 24 proton + Isoheptadecanoyllipoteichoic acid (n=24), linked, N-acetyl-D-glucosamine + 24 UDP in the cytosol. isoheptadecanoyl-lipoteichoic acid synthesis (n=24), linked, N-acetylglucosamine substituted (EC 2.7.8.-), encoded by SEEN425_RS19980. MetaNetX MNXR67457.
- proton + Nicotinamide adenine dinucleotide phosphate - reduced + UDP-N-acetyl-3-O-(1-carboxyvinyl)-D-glucosamine → Nicotinamide adenine dinucleotide phosphate + UDP-N-acetylmuramate in the cytosol. UDP-N-acetylenolpyruvoylglucosamine reductase (EC 1.1.1.158), encoded by SEEN425_RS21285 or WP_000149788.1. MetaNetX MNXR55988.
- L-alanine + ATP + UDP-N-acetylmuramate → ADP + proton + hydrogenphosphate + UDP-N-acetylmuramoyl-L-alanine in the cytosol. UDP-N-acetylmuramoyl-L-alanine synthetase (EC 6.3.2.8), encoded by SEEN425_RS24385 or (WP_000919233.1 or WP_000167217.1). MetaNetX MNXR55986.
- ATP + D-Glutamate + UDP-N-acetylmuramoyl-L-alanine → ADP + proton + hydrogenphosphate + UDP-N-acetylmuramoyl-L-alanyl-D-glutamate in the cytosol. UDP-N-acetylmuramoyl-L-alanyl-D-glutamate synthetase (EC 6.3.2.9), encoded by SEEN425_RS24370. MetaNetX MNXR5205.
- ATP + L-lysine + UDP-N-acetylmuramoyl-L-alanyl-D-glutamate ⇌ ADP + proton + hydrogenphosphate + UDP-N-acetylmuramoyl-L-alanyl-alpha-D-glutamyl-L-lysine in the cytosol. UDP-N-acetylmuramoyl-L-alanyl-D-glutamate:L-lysine ligase, encoded by SEEN425_RS15540 or WP_012512869.1.
- meso-2,6-Diaminoheptanedioate + ATP + UDP-N-acetylmuramoyl-L-alanyl-D-glutamate → ADP + proton + hydrogenphosphate + UDP-N-acetylmuramoyl-L-alanyl-D-gamma-glutamyl-meso-2,6-diaminopimelate in the cytosol. UDP-N-acetylmuramoyl-L-alanyl-D-glutamyl-meso-2,6-diaminopimelate synthetase (EC 6.3.2.13), encoded by SEEN425_RS24355. MetaNetX MNXR5186.
- D-Alanyl-D-alanine + ATP + UDP-N-acetylmuramoyl-L-alanyl-D-gamma-glutamyl-meso-2,6-diaminopimelate → ADP + proton + hydrogenphosphate + UDP-N-acetylmuramoyl-L-alanyl-D-glutamyl-meso-2,6-diaminopimeloyl-D-alanyl-D-alanine in the cytosol. UDP-N-acetylmuramoyl-L-alanyl-D-glutamyl-meso-2,6-diaminopimeloyl-D-alanyl-D-alanine synthetase (EC 6.3.2.15), no gene assigned. MetaNetX MNXR5251.
- Undecaprenyl phosphate + UDP-N-acetylmuramoyl-L-alanyl-D-glutamyl-meso-2,6-diaminopimeloyl-D-alanyl-D-alanine → Undecaprenyl-diphospho-N-acetylmuramoyl-L-alanyl-D-glutamyl-meso-2,6-diaminopimeloyl-D-alanyl-D-alanine + UMP in the cytosol. phospho-N-acetylmuramoyl-pentapeptide-transferase (meso-2,6-diaminopimelate) (EC 2.7.8.13), encoded by SEEN425_RS24365 or WP_000964138.1. MetaNetX MNXR4101.
- UDP-N-acetyl-alpha-D-glucosamine(2-) + Undecaprenyl-diphospho-N-acetylmuramoyl-L-alanyl-D-glutamyl-meso-2,6-diaminopimeloyl-D-alanyl-D-alanine → proton + Undecaprenyl-diphospho-N-acetylmuramoyl-(N-acetylglucosamine)-L-ala-D-glu-meso-2,6-diaminopimeloyl-D-ala-D-ala + UDP in the cytosol. UDP-N-acetylglucosamine-N-acetylmuramyl-(pentapeptide)pyrophosphoryl-undecaprenol N-acetylglucosamine transferase (EC 2.4.1.227), encoded by SEEN425_RS24380. MetaNetX MNXR55985.
- ATP + Ammonium + Undecaprenyl-diphospho-N-acetylmuramoyl-(N-acetylglucosamine)-L-ala-D-glu-meso-2,6-diaminopimeloyl-D-ala-D-ala → ADP + proton + hydrogenphosphate + Undecaprenyl-diphospho-N-acetylmuramoyl-(N-acetylglucosamine)-L-alanyl-D-glutaminyl-meso-2,6-diaminopimeloyl-D-alanyl-D-alanine in the cytosol. glutamine synthetase (uaagmda) (EC 6.3.1.2), encoded by SEEN425_RS20425. MetaNetX MNXR83021.
- Peptidoglycan polymer (n-1 subunits) + proton + Undecaprenyl-diphospho-N-acetylmuramoyl-(N-acetylglucosamine)-L-ala-D-glu-meso-2,6-diaminopimeloyl-D-ala-D-ala → Peptidoglycan polymer (n subunits) + Carbon dioxide + Undecaprenyl diphosphate in the cytosol. Peptidoglycan subunit synthesis, encoded by SEEN425_RS24715 or SEEN425_RS17820. MetaNetX MNXR67415.
- Water + Undecaprenyl diphosphate → proton + hydrogenphosphate + Undecaprenyl phosphate in the cytosol. undecaprenyl-diphosphatase (EC 3.6.1.27), encoded by WP_001281933.1 or SEEN425_RS16350. MetaNetX MNXR55989.
- UDP-N-acetyl-alpha-D-glucosamine(2-) + Undecaprenyl phosphate → UMP + Undecaprenyl diphospho N-acetyl-glucosamine in the cytosol. UDP-N-acetylglucosamine:undecaprenylphosphate N-acetylglucosamine -1-phosphate transferase (EC 2.7.8.33), encoded by SEEN425_RS19980. MetaNetX MNXR81467.
- UDP-N-acetylmuramoyl-L-alanyl-gamma-D-glutamyl-L-lysyl-D-alanyl-D-alanine + Undecaprenyl phosphate → Undecaprenyl-diphospho-N-acetylmuramoyl-L-alanyl-gamma-D-glutamyl-L-lysyl-D-alanyl-D-alanine + UMP in the cytosol. phospho-N-acetylmuramoyl-pentapeptide-transferase (gamma-glutamate) (EC 2.7.8.13), encoded by SEEN425_RS24365 or WP_000964138.1. MetaNetX MNXR55822.
- Undecaprenyl-diphospho-N-acetylmuramoyl-L-alanyl-gamma-D-glutamyl-L-lysyl-D-alanyl-D-alanine + UDP-N-acetyl-alpha-D-glucosamine(2-) → proton + Undecaprenyl-diphospho-N-acetylmuramoyl-(N-acetylglucosamine)-L-alanyl-gamma-D-glutamyl-L-lysyl-D-alanyl-D-alanine + UDP in the cytosol. UDP-N-acetylglucosamine-N-acetylmuramyl-(pentapeptide)pyrophosphoryl-undecaprenol N-acetylglucosamine transferase (EC 2.4.1.227), encoded by SEEN425_RS24380. MetaNetX MNXR55984.
- ATP + Ammonium + Undecaprenyl-diphospho-N-acetylmuramoyl-(N-acetylglucosamine)-L-alanyl-gamma-D-glutamyl-L-lysyl-D-alanyl-D-alanine → ADP + proton + hydrogenphosphate + Undecaprenyl-diphospho-N-acetylmuramoyl-(N-acetylglucosamine)-L-alanyl-D-isoglutaminyl-L-lysyl-D-alanyl-D-alanine in the cytosol. glutamine synthetase (uaaGgla) (EC 6.3.1.2), encoded by SEEN425_RS20425. MetaNetX MNXR83020.
- proton + Nicotinamide adenine dinucleotide - reduced + UDP-N-acetyl-3-O-(1-carboxyvinyl)-D-glucosamine → Nicotinamide adenine dinucleotide + UDP-N-acetylmuramate in the cytosol. UDP-N-acetylmuramate:NADP+ oxidoreductase, encoded by WP_000149788.1.
- Farnesyl diphosphate + 8 Isopentenyl diphosphate → 8 Diphosphate + Undecaprenyl diphosphate in the cytosol. Undecaprenyl diphosphate synthase (EC 2.5.1.31), encoded by SEEN425_RS24895. MetaNetX MNXR55990.
- 2-Octaprenyl-6-methoxy-1,4-benzoquinone + S-Adenosyl-L-methionine → 2-Octaprenyl-3-methyl-6-methoxy-1,4-benzoquinone + S-Adenosyl-L-homocysteine + proton in the cytosol. URFGTT (EC 2.1.1.-), encoded by 796730.3.1984_13.peg. MetaNetX MNXR56039.